# Metabolic pathways - Mycobacterium tuberculosis variant microti (part 5 of 8)
KEGG pathway mmic01100
Organism: Mycobacterium tuberculosis variant microti (Prokaryotes > Bacteria > Actinomycetota > Mycobacterium)
Derived from the reference map by orthology, which does not show that the pathway is active here.

[Thiamine biosynthesis, prokaryotes, AIR (+ DXP/glycine) => TMP/TPP (module M00895, partly present)]
1. Sulfur-carrier protein <=> Adenylyl-[sulfur-carrier protein]. Reaction R07459. No gene is listed for this step.
2. Adenylyl-[sulfur-carrier protein] <=> Thiocarboxy-[sulfur-carrier protein]. Reaction R07461. No gene is listed for this step.
3. New starting compound: Glycine <=> Iminoglycine. Glycine + Oxygen <=> Iminoglycine + Hydrogen peroxide (R07463, EC 1.4.3.19). Catalysed by glycine oxidase: RN08_0466.
4. 1-Deoxy-D-xylulose 5-phosphate + Iminoglycine + Thiocarboxy-[sulfur-carrier protein] <=> 2-[(2R,5Z)-2-Carboxy-4-methylthiazol-5(2H)-ylidene]ethyl phosphate. 1-Deoxy-D-xylulose 5-phosphate + Iminoglycine + Thiocarboxy-[sulfur-carrier protein] <=> 2-[(2R,5Z)-2-Carboxy-4-methylthiazol-5(2H)-ylidene]ethyl phosphate + Sulfur-carrier protein + 2 H2O (R10247, EC 2.8.1.10). Catalysed by thiazole synthase: RN08_0468.
5. 2-[(2R,5Z)-2-Carboxy-4-methylthiazol-5(2H)-ylidene]ethyl phosphate <=> 2-(2-Carboxy-4-methylthiazol-5-yl)ethyl phosphate. Reaction R09977. No gene is listed for this step.
6. New starting compound: Aminoimidazole ribotide <=> 4-Amino-2-methyl-5-(phosphooxymethyl)pyrimidine. Aminoimidazole ribotide + S-Adenosyl-L-methionine <=> 4-Amino-2-methyl-5-(phosphooxymethyl)pyrimidine + 5'-Deoxyadenosine + L-Methionine + Formate + CO (R03472, EC 4.1.99.17). Catalysed by phosphomethylpyrimidine synthase: RN08_0474.
7. 4-Amino-2-methyl-5-(phosphooxymethyl)pyrimidine <=> 4-Amino-5-hydroxymethyl-2-methylpyrimidine diphosphate. ATP + 4-Amino-2-methyl-5-(phosphooxymethyl)pyrimidine <=> ADP + 4-Amino-5-hydroxymethyl-2-methylpyrimidine diphosphate (R04509, EC 2.7.4.7). Catalysed by hydroxymethylpyrimidine/phosphomethylpyrimidine kinase: RN08_0473.
8. 4-Amino-5-hydroxymethyl-2-methylpyrimidine diphosphate + 2-(2-Carboxy-4-methylthiazol-5-yl)ethyl phosphate <=> Thiamin monophosphate. 4-Amino-5-hydroxymethyl-2-methylpyrimidine diphosphate + 2-(2-Carboxy-4-methylthiazol-5-yl)ethyl phosphate <=> Thiamin monophosphate + Diphosphate + CO2 (R10712, EC 2.5.1.3). Catalysed by thiamine-phosphate pyrophosphorylase: RN08_0465.
9. Thiamin monophosphate <=> Thiamin diphosphate. ATP + Thiamin monophosphate <=> ADP + Thiamin diphosphate (R00617, EC 2.7.4.16). Catalysed by thiamine-monophosphate kinase: RN08_3285.

[Trehalose biosynthesis, D-glucose-1P => trehalose (module M00565, partly present)]
1. D-Glucose 1-phosphate <=> ADP-glucose. Reaction R00948 (RN08_1356), as in step 3 of module M00854.
2. ADP-glucose <=> Amylose. Reaction R02421. No gene is listed for this step.
3. Amylose <=> Starch. Reaction R02110 (RN08_1485, RN08_3341), as in step 5 of module M00854.
4. Starch <=> Maltodextrin. Starch + n H2O <=> (n+1) Maltodextrin (R11261, EC 3.2.1.68). Catalysed by isoamylase: RN08_1753.
5. Maltodextrin <=> 1-alpha-D-[(1->4)-alpha-D-Glucosyl](n-1)-alpha-D-glucopyranoside (R01824, EC 5.4.99.15). Catalysed by (1->4)-alpha-D-glucan 1-alpha-D-glucosylmutase: RN08_1752.
6. 1-alpha-D-[(1->4)-alpha-D-Glucosyl](n-1)-alpha-D-glucopyranoside <=> alpha,alpha-Trehalose. 1-alpha-D-[(1->4)-alpha-D-Glucosyl](n-1)-alpha-D-glucopyranoside + H2O <=> alpha,alpha-Trehalose + Maltodextrin (R11256, EC 3.2.1.141). Catalysed by maltooligosyltrehalose trehalohydrolase: RN08_1751.

[Molybdenum cofactor biosynthesis, GTP => molybdenum cofactor (module M00880, partly present)]
1. GTP <=> (8S)-3',8-Cyclo-7,8-dihydroguanosine 5'-triphosphate. GTP + S-Adenosyl-L-methionine + Reduced acceptor <=> (8S)-3',8-Cyclo-7,8-dihydroguanosine 5'-triphosphate + 5'-Deoxyadenosine + L-Methionine + Acceptor (R09394, EC 4.1.99.22). Catalysed by GTP 3',8-cyclase: RN08_0965, RN08_3425, RN08_3669.
2. (8S)-3',8-Cyclo-7,8-dihydroguanosine 5'-triphosphate <=> Precursor Z. (8S)-3',8-Cyclo-7,8-dihydroguanosine 5'-triphosphate + H2O <=> Precursor Z + Diphosphate (R11372, EC 4.6.1.17). Catalysed by cyclic pyranopterin monophosphate synthase: RN08_0960, RN08_3427, RN08_3667.
3. Precursor Z <=> Molybdopterin. Precursor Z + 2 Thiocarboxy-[sulfur-carrier protein] <=> Molybdopterin + 2 Sulfur-carrier protein (R09395, EC 2.8.1.12). Catalysed by molybdopterin synthase catalytic subunit: RN08_0962, RN08_3435; MoaE-MoaD fusion protein: RN08_3666.
4. Molybdopterin <=> Adenylated molybdopterin. Reaction R09726. No gene is listed for this step.
5. Adenylated molybdopterin <=> Molybdoenzyme molybdenum cofactor. Adenylated molybdopterin + Molybdate <=> Molybdoenzyme molybdenum cofactor + AMP + H2O (R09735, EC 2.10.1.1). Catalysed by molybdopterin molybdotransferase: RN08_0490, RN08_1111.

[Phenylalanine biosynthesis, chorismate => phenylpyruvate => phenylalanine (module M00024, partly present)]
1. Chorismate <=> Prephenate (R01715, EC 5.4.99.5). Catalysed by chorismate mutase: RN08_1054, RN08_2091.
2. Prephenate <=> Phenylpyruvate. Prephenate <=> Phenylpyruvate + H2O + CO2 (R01373, EC 4.2.1.51). Catalysed by prephenate dehydratase: RN08_4236.
3. Phenylpyruvate <=> L-Phenylalanine. L-Phenylalanine + 2-Oxoglutarate <=> Phenylpyruvate + L-Glutamate (R00694, EC 2.6.1.9). Catalysed by histidinol-phosphate aminotransferase: RN08_1773, RN08_2478, RN08_4160.

[Tyrosine biosynthesis, chorismate => HPP => tyrosine (module M00025, partly present)]
1. Chorismate <=> Prephenate. Reaction R01715 (RN08_1054, RN08_2091), as in step 1 of module M00024.
2. Prephenate <=> 3-(4-Hydroxyphenyl)pyruvate. Prephenate + NAD+ <=> 3-(4-Hydroxyphenyl)pyruvate + CO2 + NADH + H+ (R01728, EC 1.3.1.12). Catalysed by prephenate dehydrogenase: RN08_4139.
3. 3-(4-Hydroxyphenyl)pyruvate <=> L-Tyrosine. L-Tyrosine + 2-Oxoglutarate <=> 3-(4-Hydroxyphenyl)pyruvate + L-Glutamate (R00734, EC 2.6.1.9). Catalysed by histidinol-phosphate aminotransferase: RN08_1773, RN08_2478, RN08_4160.

[C1-unit interconversion, prokaryotes (module M00140, partly present)]
1. Tetrahydrofolate <=> 5,10-Methylenetetrahydrofolate. 5,10-Methylenetetrahydrofolate + Glycine + H2O <=> Tetrahydrofolate + L-Serine (R00945, EC 2.1.2.1). Catalysed by glycine hydroxymethyltransferase: RN08_0083, RN08_1228.
2. 5,10-Methylenetetrahydrofolate <=> 5,10-Methenyltetrahydrofolate. 5,10-Methylenetetrahydrofolate + NADP+ <=> 5,10-Methenyltetrahydrofolate + NADPH (R01220, EC 1.5.1.5). Catalysed by methylenetetrahydrofolate dehydrogenase (NADP+) / methenyltetrahydrofolate cyclohydrolase: RN08_3703.
3. 5,10-Methenyltetrahydrofolate <=> 10-Formyltetrahydrofolate. 5,10-Methenyltetrahydrofolate + H2O <=> 10-Formyltetrahydrofolate + H+ (R01655, EC 3.5.4.9). Catalysed by methylenetetrahydrofolate dehydrogenase (NADP+) / methenyltetrahydrofolate cyclohydrolase: RN08_3703.
4. 10-Formyltetrahydrofolate <=> Tetrahydrofolate. Reaction R00943. No gene is listed for this step.

[Isoleucine biosynthesis, pyruvate => 2-oxobutanoate (module M00535, partly present)]
1. Pyruvate <=> (R)-2-Methylmalate. Reaction R07399. No gene is listed for this step.
2. (R)-2-Methylmalate <=> 2-Methylmaleate. (R)-2-Methylmalate <=> 2-Methylmaleate + H2O (R03896, EC 4.2.1.35). Catalysed by 3-isopropylmalate/(R)-2-methylmalate dehydratase large subunit: RN08_3297; 3-isopropylmalate/(R)-2-methylmalate dehydratase small subunit: RN08_3296.
3. 2-Methylmaleate <=> D-erythro-3-Methylmalate. 2-Methylmaleate + H2O <=> D-erythro-3-Methylmalate (R03898, EC 4.2.1.35). Catalysed by 3-isopropylmalate/(R)-2-methylmalate dehydratase large subunit: RN08_3297; 3-isopropylmalate/(R)-2-methylmalate dehydratase small subunit: RN08_3296.
4. D-erythro-3-Methylmalate <=> 2-Oxobutanoate. 2-Oxobutanoate + CO2 + NADH + H+ <=> D-erythro-3-Methylmalate + NAD+ (R00994, EC 1.1.1.85). Catalysed by 3-isopropylmalate dehydrogenase: RN08_3305.

[Thiamine salvage pathway, HMP/HET => TMP (module M00899, partly present)]
1. 5-(2-Hydroxyethyl)-4-methylthiazole <=> 4-Methyl-5-(2-phosphooxyethyl)thiazole. Reaction R04448. No gene is listed for this step.
2. New starting compound: 4-Amino-5-hydroxymethyl-2-methylpyrimidine <=> 4-Amino-2-methyl-5-(phosphooxymethyl)pyrimidine. ATP + 4-Amino-5-hydroxymethyl-2-methylpyrimidine <=> ADP + 4-Amino-2-methyl-5-(phosphooxymethyl)pyrimidine (R03471, EC 2.7.1.49). Catalysed by hydroxymethylpyrimidine/phosphomethylpyrimidine kinase: RN08_0473.
3. 4-Amino-2-methyl-5-(phosphooxymethyl)pyrimidine <=> 4-Amino-5-hydroxymethyl-2-methylpyrimidine diphosphate. Reaction R04509 (RN08_0473), as in step 7 of module M00895.
4. 4-Amino-5-hydroxymethyl-2-methylpyrimidine diphosphate + 4-Methyl-5-(2-phosphooxyethyl)thiazole <=> Thiamin monophosphate. 4-Amino-5-hydroxymethyl-2-methylpyrimidine diphosphate + 4-Methyl-5-(2-phosphooxyethyl)thiazole <=> Diphosphate + Thiamin monophosphate (R03223, EC 2.5.1.3). Catalysed by thiamine-phosphate pyrophosphorylase: RN08_0465.

[GDP-DDmanHep biosynthesis, sedoheptulose-7P => GDP-DDmanHep (module M01028, partly present)]
1. Sedoheptulose 7-phosphate <=> D-glycero-alpha-D-manno-Heptose 7-phosphate (R09769, EC 5.3.1.28). Catalysed by D-sedoheptulose 7-phosphate isomerase: RN08_0131.
2. D-glycero-alpha-D-manno-Heptose 7-phosphate <=> D-glycero-alpha-D-manno-Heptose 1,7-bisphosphate. D-glycero-alpha-D-manno-Heptose 7-phosphate + ATP <=> D-glycero-alpha-D-manno-Heptose 1,7-bisphosphate + ADP (R09770, EC 2.7.1.168). Catalysed by D-glycero-alpha-D-manno-heptose-7-phosphate kinase: RN08_0133.
3. D-glycero-alpha-D-manno-Heptose 1,7-bisphosphate <=> D-glycero-alpha-D-manno-Heptose 1-phosphate. D-glycero-alpha-D-manno-Heptose 1,7-bisphosphate + H2O <=> D-glycero-alpha-D-manno-Heptose 1-phosphate + Orthophosphate (R09771, EC 3.1.3.83). Catalysed by D-glycero-D-manno-heptose 1,7-bisphosphate phosphatase: RN08_0132.
4. D-glycero-alpha-D-manno-Heptose 1-phosphate <=> GDP-D-glycero-alpha-D-manno-heptose. Reaction R09772. No gene is listed for this step.

[Methionine degradation (module M00035, partly present)]
1. L-Methionine <=> S-Adenosyl-L-methionine. Orthophosphate + Diphosphate + S-Adenosyl-L-methionine <=> ATP + L-Methionine + H2O (R00177, EC 2.5.1.6). Catalysed by S-adenosylmethionine synthetase: RN08_1558.
2. S-Adenosyl-L-methionine <=> S-Adenosyl-L-homocysteine. Reaction R04858. No gene is listed for this step.
3. S-Adenosyl-L-homocysteine <=> L-Homocysteine. S-Adenosyl-L-homocysteine + H2O <=> Adenosine + L-Homocysteine (R00192, EC 3.13.2.1). Catalysed by adenosylhomocysteinase: RN08_3584.
4. L-Serine + L-Homocysteine <=> L-Cystathionine. Reaction R01290. No gene is listed for this step.

[GABA biosynthesis, eukaryotes, putrescine => GABA (module M00135, partly present)]
1. Putrescine <=> N-Acetylputrescine. Reaction R01156. No gene is listed for this step.
2. N-Acetylputrescine <=> N4-Acetylaminobutanal. N-Acetylputrescine + H2O + Oxygen <=> N4-Acetylaminobutanal + Ammonia + Hydrogen peroxide (R04025, EC 1.4.3.4). Catalysed by monoamine oxidase: RN08_3493.
3. N4-Acetylaminobutanal <=> 4-Acetamidobutanoate. N4-Acetylaminobutanal + NAD+ + H2O <=> 4-Acetamidobutanoate + NADH + H+ (R05050, EC 1.2.1.3). Catalysed by aldehyde dehydrogenase (NAD+): RN08_0168, RN08_0253, RN08_0857.
4. 4-Acetamidobutanoate <=> 4-Aminobutanoate. Reaction R01987. No gene is listed for this step.

[Glycogen degradation, glycogen => glucose-6P (module M00855, partly present)]
1. Starch <=> D-Glucose 1-phosphate. Starch + Orthophosphate <=> Amylose + D-Glucose 1-phosphate (R02111, EC 2.4.1.1). Catalysed by glycogen phosphorylase: RN08_1487; 4-alpha-glucanotransferase: RN08_1982.
2. D-Glucose 1-phosphate <=> D-Glucose 6-phosphate (R08639, EC 5.4.2.2). Catalysed by phosphoglucomutase: RN08_3379.

[Further reactions]
(25R)-3alpha,7alpha,12alpha-Trihydroxy-5beta-cholestan-26-oyl-CoA <=> (25S)-3alpha,7alpha,12alpha-Trihydroxy-5beta-cholestan-26-oyl-CoA (R08734, EC 5.1.99.4). Catalysed by alpha-methylacyl-CoA racemase: RN08_0951, RN08_1283.
(25R)-3alpha,7alpha-Dihydroxy-5beta-cholestanoyl-CoA <=> (25S)-3alpha,7alpha-Dihydroxy-5beta-cholestanoyl-CoA (R08739, EC 5.1.99.4). Catalysed by alpha-methylacyl-CoA racemase: RN08_0951, RN08_1283.
Obtusifoliol <=> 4alpha-Methyl-5alpha-ergosta-8,14,24(28)-trien-3beta-ol. Obtusifoliol + 3 [Reduced NADPH---hemoprotein reductase] + 3 Oxygen <=> 4alpha-Methyl-5alpha-ergosta-8,14,24(28)-trien-3beta-ol + Formate + 3 [Oxidized NADPH---hemoprotein reductase] + 4 H2O (R05731, EC 1.14.14.154). Catalysed by sterol 14alpha-demethylase: RN08_0853.
3-Hydroxypropionyl-CoA <=> Propenoyl-CoA. 3-Hydroxypropionyl-CoA <=> Propenoyl-CoA + H2O (R03045, EC 4.2.1.17). Catalysed by enoyl-CoA hydratase: RN08_1202, RN08_1647, RN08_2751, RN08_3350; 3-hydroxyacyl-CoA dehydrogenase / enoyl-CoA hydratase / 3-hydroxybutyryl-CoA epimerase: RN08_0956.
Lanosterol <=> 4,4-Dimethyl-5alpha-cholesta-8,14,24-trien-3beta-ol. Lanosterol + 3 [Reduced NADPH---hemoprotein reductase] + 3 Oxygen <=> 4,4-Dimethyl-5alpha-cholesta-8,14,24-trien-3beta-ol + Formate + 3 [Oxidized NADPH---hemoprotein reductase] + 4 H2O (R05640, EC 1.14.14.154). Catalysed by sterol 14alpha-demethylase: RN08_0853.
2-Hydroxy-2,4-pentadienoate <=> 4-Hydroxy-2-oxopentanoate. 2-Hydroxy-2,4-pentadienoate + H2O <=> 4-Hydroxy-2-oxopentanoate (R02601, EC 4.2.1.80). Catalysed by 2-keto-4-pentenoate hydratase: RN08_3912.
4-Hydroxy-2-oxopentanoate <=> Pyruvate + Acetaldehyde. Acetaldehyde + Pyruvate <=> 4-Hydroxy-2-oxopentanoate (R00750, EC 4.1.3.39). Catalysed by 4-hydroxy 2-oxovalerate aldolase: RN08_3829, RN08_3910.
Acetaldehyde <=> Acetyl-CoA. Acetaldehyde + CoA + NAD+ <=> Acetyl-CoA + NADH + H+ (R00228, EC 1.2.1.10). Catalysed by acetaldehyde dehydrogenase: RN08_3911.
3-Oxo-OPC8-CoA <=> OPC6-CoA. OPC6-CoA + Acetyl-CoA <=> CoA + 3-Oxo-OPC8-CoA (R07891, EC 2.3.1.16). Catalysed by acetyl-CoA acyltransferase: RN08_3922, RN08_3932, RN08_3077.
3-Oxo-OPC6-CoA <=> OPC4-CoA. OPC4-CoA + Acetyl-CoA <=> CoA + 3-Oxo-OPC6-CoA (R07895, EC 2.3.1.16). Catalysed by acetyl-CoA acyltransferase: RN08_3922, RN08_3932, RN08_3077.
3-Oxo-OPC4-CoA <=> (+)-7-Isojasmonic acid CoA. (+)-7-Isojasmonic acid CoA + Acetyl-CoA <=> CoA + 3-Oxo-OPC4-CoA (R07899, EC 2.3.1.16). Catalysed by acetyl-CoA acyltransferase: RN08_3922, RN08_3932, RN08_3077.
(2S)-Ethylmalonyl-CoA <=> (2R)-Ethylmalonyl-CoA (R09979, EC 5.1.99.1). Catalysed by methylmalonyl-CoA/ethylmalonyl-CoA epimerase: RN08_1481.
2-Oxoglutarate <=> L-Glutamate. L-Glutamate + NADP+ + H2O <=> 2-Oxoglutarate + Ammonia + NADPH + H+ (R00248, EC 1.4.1.13). Catalysed by glutamate synthase (NADPH) large chain: RN08_4263; glutamate synthase (NADPH) small chain: RN08_4262.
D-Erythrose 4-phosphate + Glycerone phosphate <=> Sedoheptulose 1,7-bisphosphate. Sedoheptulose 1,7-bisphosphate <=> Glycerone phosphate + D-Erythrose 4-phosphate (R01829, EC 4.1.2.13). Catalysed by fructose-bisphosphate aldolase, class II: RN08_0408.
S-Adenosylmethioninamine <=> 5'-Methylthioadenosine. S-Adenosylmethioninamine + Putrescine <=> 5'-Methylthioadenosine + Spermidine (R01920, EC 2.5.1.16). Catalysed by spermidine synthase: RN08_2881.
5'-Methylthioadenosine <=> 5-Methylthio-D-ribose. 5'-Methylthioadenosine + H2O <=> Adenine + 5-Methylthio-D-ribose (R01401, EC 3.2.2.9). Catalysed by adenosylhomocysteine nucleosidase: RN08_0108.
5'-Methylthioadenosine <=> S-Methyl-5-thio-D-ribose 1-phosphate. 5'-Methylthioadenosine + Orthophosphate <=> Adenine + S-Methyl-5-thio-D-ribose 1-phosphate (R01402, EC 2.4.2.28). Catalysed by 5'-methylthioadenosine phosphorylase: RN08_0598; purine-nucleoside/S-methyl-5'-thioadenosine phosphorylase / adenosine deaminase: RN08_2384.
Cobalt-sirohydrochlorin <=> Cobalt-factor III. Cobalt-sirohydrochlorin + S-Adenosyl-L-methionine <=> Cobalt-factor III + S-Adenosyl-L-homocysteine (R05808, EC 2.1.1.151). Catalysed by precorrin-2 C20-methyltransferase / precorrin-3B C17-methyltransferase: RN08_2291.
Cobalt-precorrin 4 <=> Cobalt-precorrin 5A. Cobalt-precorrin 4 + S-Adenosyl-L-methionine <=> Cobalt-precorrin 5A + S-Adenosyl-L-homocysteine (R05810, EC 2.1.1.271). Catalysed by precorrin-4/cobalt-precorrin-4 C11-methyltransferase: RN08_2296.
Cobalt-precorrin 6 <=> Cobalt-dihydro-precorrin 6. Cobalt-precorrin 6 + NADH + H+ <=> Cobalt-dihydro-precorrin 6 + NAD+ (R05812, EC 1.3.1.106). Catalysed by precorrin-6A/cobalt-precorrin-6A reductase: RN08_2295.
Cobalt-dihydro-precorrin 6 <=> Cobalt-precorrin 7. Cobalt-dihydro-precorrin 6 + S-Adenosyl-L-methionine <=> Cobalt-precorrin 7 + S-Adenosyl-L-homocysteine + CO2 (R07774, EC 2.1.1.196). Catalysed by precorrin-6B C5,15-methyltransferase / cobalt-precorrin-6B C5,C15-methyltransferase: RN08_2297.
Cobalt-precorrin 7 <=> Cobalt-precorrin 8. Cobalt-precorrin 7 + S-Adenosyl-L-methionine <=> Cobalt-precorrin 8 + S-Adenosyl-L-homocysteine (R07775, EC 2.1.1.289). Catalysed by precorrin-6B C5,15-methyltransferase / cobalt-precorrin-6B C5,C15-methyltransferase: RN08_2297.
Cobalt-precorrin 8 <=> Cobyrinate (R05814, EC 5.4.99.60). Catalysed by precorrin-8X/cobalt-precorrin-8 methylmutase: RN08_2289.
Cobyrinate <=> Cob(II)yrinate a,c diamide. Cobyrinate + 2 L-Glutamine + 2 ATP + 2 H2O <=> Cob(II)yrinate a,c diamide + 2 L-Glutamate + 2 ADP + 2 Orthophosphate (R05815, EC 6.3.5.11). Catalysed by cobyrinic acid a,c-diamide synthase: RN08_3139.
Geranylgeranyl diphosphate <=> Prephytoene diphosphate. 2 Geranylgeranyl diphosphate <=> Diphosphate + Prephytoene diphosphate (R02065, EC 2.5.1.32). Catalysed by 15-cis-phytoene synthase: RN08_3748.
Prephytoene diphosphate <=> 15-cis-Phytoene. Prephytoene diphosphate <=> Diphosphate + 15-cis-Phytoene (R04218, EC 2.5.1.32). Catalysed by 15-cis-phytoene synthase: RN08_3748.
Dolichyl phosphate D-mannose + [Protein]-L-serine <=> (Man)1 (Ser/Thr)1. Dolichyl phosphate D-mannose + [Protein]-L-serine <=> Dolichyl phosphate + G13027 (R07620, EC 2.4.1.109). Catalysed by dolichyl-phosphate-mannose-protein mannosyltransferase: RN08_1120.
5-Aminopentanoate <=> 5-Oxopentanoate. 5-Aminopentanoate + 2-Oxoglutarate <=> 5-Oxopentanoate + L-Glutamate (R02274, EC 2.6.1.48). Catalysed by 4-aminobutyrate aminotransferase / (S)-3-amino-2-methylpropionate transaminase / 5-aminovalerate transaminase: RN08_2870.
5-Oxopentanoate <=> Glutarate. 5-Oxopentanoate + NAD+ + H2O <=> Glutarate + NADH + H+ (R02401, EC 1.2.1.20). Catalysed by succinate-semialdehyde dehydrogenase / glutarate-semialdehyde dehydrogenase: RN08_0265, RN08_1922.
Glutaryl-CoA <=> Crotonoyl-CoA. Glutaryl-CoA + Electron-transferring flavoprotein <=> Crotonoyl-CoA + Reduced electron-transferring flavoprotein + CO2 (R02488, EC 1.3.8.6). Catalysed by glutaryl-CoA dehydrogenase: RN08_0451.
L-2-Aminoadipate 6-semialdehyde <=> L-2-Aminoadipate (R13037). Catalysed by L-aminoadipate-semialdehyde dehydrogenase: RN08_3633.
D-Glycerate <=> 2-Phospho-D-glycerate. D-Glycerate + ATP <=> 2-Phospho-D-glycerate + ADP (R08572, EC 2.7.1.165). Catalysed by glycerate 2-kinase: RN08_2447.
2-Phosphoglycolate <=> Glycolate. 2-Phosphoglycolate + H2O <=> Glycolate + Orthophosphate (R01334, EC 3.1.3.18). Catalysed by phosphoglycolate phosphatase: RN08_2479.
Glycolate + Oxygen <=> Glyoxylate + Hydrogen peroxide (R00475, EC 1.1.3.15). Catalysed by glycolate dehydrogenase FAD-linked subunit: RN08_1406, RN08_2526.
3-Ketoglutaryl-[acp] methyl ester <=> 3-Hydroxyglutaryl-[acp] methyl ester. 3-Ketoglutaryl-[acp] methyl ester + NADPH + H+ <=> 3-Hydroxyglutaryl-[acp] methyl ester + NADP+ (R10116, EC 1.1.1.100). Catalysed by 3-oxoacyl-[acyl-carrier protein] reductase: RN08_0274, RN08_1511, RN08_3935.
3-Ketopimeloyl-[acp] methyl ester <=> 3-Hydroxypimeloyl-[acp] methyl ester. 3-Ketopimeloyl-[acp] methyl ester + NADPH + H+ <=> 3-Hydroxypimeloyl-[acp] methyl ester + NADP+ (R10120, EC 1.1.1.100). Catalysed by 3-oxoacyl-[acyl-carrier protein] reductase: RN08_0274, RN08_1511, RN08_3935.
Guanosine <=> alpha-D-Ribose 1-phosphate. Guanosine + Orthophosphate <=> Guanine + alpha-D-Ribose 1-phosphate (R02147, EC 2.4.2.1). Catalysed by purine-nucleoside phosphorylase: RN08_3648; purine-nucleoside/S-methyl-5'-thioadenosine phosphorylase / adenosine deaminase: RN08_2384.
D-Ribulose 1-phosphate <=> Glycerone phosphate. D-Ribulose 1-phosphate <=> Glycerone phosphate + Glycolaldehyde (R12696, EC 4.1.2.17). Catalysed by L-fuculose-phosphate aldolase: RN08_0808.
Chorismate <=> 4-Hydroxybenzoate. 4-Hydroxybenzoate + Pyruvate <=> Chorismate (R01302, EC 4.1.3.40). Catalysed by chorismate lyase: RN08_3251.
2-Methoxy-6-all-trans-polyprenyl-1,4-benzoquinol <=> 5-Methoxy-2-methyl-3-(all-trans-polyprenyl)benzene-1,4-diol. S-Adenosyl-L-methionine + 2-Methoxy-6-all-trans-polyprenyl-1,4-benzoquinol <=> S-Adenosyl-L-homocysteine + 5-Methoxy-2-methyl-3-(all-trans-polyprenyl)benzene-1,4-diol (R09737, EC 2.1.1.201). Catalysed by demethylmenaquinone methyltransferase / 2-methoxy-6-polyprenyl-1,4-benzoquinol methylase: RN08_0624.
UDP-glucose <=> UDP-glucuronate. UDP-glucose + H2O + 2 NAD+ <=> UDP-glucuronate + 2 NADH + 2 H+ (R00286, EC 1.1.1.22). Catalysed by UDPglucose 6-dehydrogenase: RN08_0365.
D-Xylulose <=> D-Xylulose 5-phosphate. ATP + D-Xylulose <=> ADP + D-Xylulose 5-phosphate (R01639, EC 2.7.1.17). Catalysed by xylulokinase: RN08_0810.
trans-Cinnamate <=> cis-3-(3-Carboxyethenyl)-3,5-cyclohexadiene-1,2-diol. trans-Cinnamate + Oxygen + NADH + H+ <=> cis-3-(3-Carboxyethenyl)-3,5-cyclohexadiene-1,2-diol + NAD+ (R06783, EC 1.14.12.19). Catalysed by 3-phenylpropionate/trans-cinnamate dioxygenase ferredoxin reductase component: RN08_2074.
5-Carboxy-2-pentenoyl-CoA <=> (3S)-3-Hydroxyadipyl-CoA. 5-Carboxy-2-pentenoyl-CoA + H2O <=> (3S)-3-Hydroxyadipyl-CoA (R06942, EC 4.2.1.17). Catalysed by enoyl-CoA hydratase: RN08_1202, RN08_1647, RN08_2751, RN08_3350; 3-hydroxyacyl-CoA dehydrogenase / enoyl-CoA hydratase / 3-hydroxybutyryl-CoA epimerase: RN08_0956.
(3S)-3-Hydroxyadipyl-CoA <=> 3-Oxoadipyl-CoA. (3S)-3-Hydroxyadipyl-CoA + NAD+ <=> 3-Oxoadipyl-CoA + NADH + H+ (R06941, EC 1.1.1.157, 1.1.1.35). Catalysed by 3-hydroxybutyryl-CoA dehydrogenase: RN08_0521, RN08_1905; 3-hydroxyacyl-CoA dehydrogenase / enoyl-CoA hydratase / 3-hydroxybutyryl-CoA epimerase: RN08_0956.
3-Oxoadipyl-CoA <=> Succinyl-CoA. Succinyl-CoA + Acetyl-CoA <=> CoA + 3-Oxoadipyl-CoA (R00829, EC 2.3.1.16). Catalysed by acetyl-CoA acyltransferase: RN08_3922, RN08_3932, RN08_3077.
Pyruvate <=> L-Alanine. L-Alanine + 2-Oxoglutarate <=> Pyruvate + L-Glutamate (R00258, EC 2.6.1.2). Catalysed by alanine-synthesizing transaminase: RN08_0379.
Anthraniloyl-CoA <=> 2-Methylquinolin-4-ol. Anthraniloyl-CoA + 2 Malonyl-CoA <=> 2-Methylquinolin-4-ol + 3 CO2 + 3 CoA (R12049, EC 2.3.1.-). Catalysed by acyl carrier protein: RN08_1503, RN08_2492.
Indoleglycerol phosphate <=> Indole. Indoleglycerol phosphate <=> Indole + D-Glyceraldehyde 3-phosphate (R02340, EC 4.2.1.20). Catalysed by tryptophan synthase alpha chain: RN08_1786; tryptophan synthase beta chain: RN08_1785.
Acetate <=> Acetyl-CoA. ATP + Acetate + CoA <=> AMP + Diphosphate + Acetyl-CoA (R00235, EC 6.2.1.1). Catalysed by acetyl-CoA synthetase: RN08_4043.
2-Oxo-3-hydroxy-4-phosphobutanoate <=> O-Phospho-4-hydroxy-L-threonine. O-Phospho-4-hydroxy-L-threonine + 2-Oxoglutarate <=> 2-Oxo-3-hydroxy-4-phosphobutanoate + L-Glutamate (R05085, EC 2.6.1.52). Catalysed by phosphoserine aminotransferase: RN08_0982.
Pyridoxine phosphate <=> Pyridoxal phosphate. Pyridoxine phosphate + Oxygen <=> Hydrogen peroxide + Pyridoxal phosphate (R00278, EC 1.4.3.5). Catalysed by pyridoxamine 5'-phosphate oxidase: RN08_2888.
L-4-Hydroxyphenylglycine + L-Arginine + L-Serine <=> Nocardicin G. 5 ATP + 3 L-4-Hydroxyphenylglycine + L-Arginine + L-Serine + H2O <=> 5 AMP + 5 Diphosphate + Nocardicin G + L-4-Hydroxyphenylglycyl-L-arginine (R10880). Catalysed by MbtH protein: RN08_2635.
Adenosine <=> Inosine. Adenosine + H2O <=> Inosine + Ammonia (R01560, EC 3.5.4.4). Catalysed by adenosine deaminase: RN08_3656; purine-nucleoside/S-methyl-5'-thioadenosine phosphorylase / adenosine deaminase: RN08_2384.
Inosine <=> Hypoxanthine. Inosine + Orthophosphate <=> Hypoxanthine + alpha-D-Ribose 1-phosphate (R01863, EC 2.4.2.1). Catalysed by purine-nucleoside phosphorylase: RN08_3648; purine-nucleoside/S-methyl-5'-thioadenosine phosphorylase / adenosine deaminase: RN08_2384.
Thiamin monophosphate <=> Thiamine. Thiamin monophosphate + H2O <=> Thiamine + Orthophosphate (R02135, EC 3.1.3.100). Catalysed by ribosome biogenesis GTPase / thiamine phosphate phosphatase: RN08_3565.
2-trans,6-trans-Farnesal <=> Farnesoic acid. 2-trans,6-trans-Farnesal + NAD+ + H2O <=> Farnesoic acid + NADH + H+ (R08146, EC 1.2.1.3). Catalysed by aldehyde dehydrogenase (NAD+): RN08_0168, RN08_0253, RN08_0857.
L-Threonine <=> 2-Oxobutanoate. L-Threonine <=> 2-Oxobutanoate + Ammonia (R00996, EC 4.3.1.19). Catalysed by threonine dehydratase: RN08_1748.
S-Adenosyl-L-homocysteine <=> S-Ribosyl-L-homocysteine. S-Adenosyl-L-homocysteine + H2O <=> S-Ribosyl-L-homocysteine + Adenine (R00194, EC 3.2.2.9). Catalysed by adenosylhomocysteine nucleosidase: RN08_0108.
(2R)-3-Sulfolactate <=> 3-Sulfopyruvate. (2R)-3-Sulfolactate + NAD+ <=> 3-Sulfopyruvate + NADH + H+ (R07136, EC 1.1.1.37). Catalysed by malate dehydrogenase: RN08_1387.
Sedoheptulose 7-phosphate <=> D-glycero-beta-D-manno-Heptose 7-phosphate (R05645, EC 5.3.1.28). Catalysed by D-sedoheptulose 7-phosphate isomerase: RN08_0131.
D-glycero-beta-D-manno-Heptose 1,7-bisphosphate <=> D-glycero-beta-D-manno-Heptose 1-phosphate. D-glycero-beta-D-manno-Heptose 1,7-bisphosphate + H2O <=> D-glycero-beta-D-manno-Heptose 1-phosphate + Orthophosphate (R05647, EC 3.1.3.82). Catalysed by D-glycero-D-manno-heptose 1,7-bisphosphate phosphatase: RN08_0132.
3-Oxopropanoate <=> Acetyl-CoA. 3-Oxopropanoate + CoA + NAD+ <=> Acetyl-CoA + CO2 + NADH + H+ (R00705, EC 1.2.1.18, 1.2.1.27). Catalysed by malonate-semialdehyde dehydrogenase (acetylating) / methylmalonate-semialdehyde dehydrogenase: RN08_0840.
3-Oxopropanoate <=> Acetyl-CoA. 3-Oxopropanoate + CoA + NADP+ <=> Acetyl-CoA + CO2 + NADPH + H+ (R00706, EC 1.2.1.18). Catalysed by malonate-semialdehyde dehydrogenase (acetylating) / methylmalonate-semialdehyde dehydrogenase: RN08_0840.
O-Phospho-L-homoserine <=> L-Threonine. O-Phospho-L-homoserine + H2O <=> L-Threonine + Orthophosphate (R01466, EC 4.2.3.1). Catalysed by threonine synthase: RN08_1449.
N-Acylsphingosine <=> Sphingosine. N-Acylsphingosine + H2O <=> Fatty acid + Sphingosine (R01494, EC 3.5.1.23). Catalysed by neutral ceramidase: RN08_0746, RN08_0747.
Acetyl-CoA <=> Acetyl-[acyl-carrier protein]. Acetyl-CoA + Acyl-carrier protein <=> CoA + Acetyl-[acyl-carrier protein] (R01624, EC 2.3.1.-). Catalysed by fatty acid synthase, bacteria type: RN08_2799.
L-Serine <=> Pyruvate. L-Serine <=> Pyruvate + Ammonia (R00220, EC 4.3.1.17, 4.3.1.19). Catalysed by L-serine dehydratase: RN08_0081; threonine dehydratase: RN08_1748.
3-Aminopropanal <=> beta-Alanine. 3-Aminopropanal + NAD+ + H2O <=> beta-Alanine + NADH + H+ (R00904, EC 1.2.1.3). Catalysed by aldehyde dehydrogenase (NAD+): RN08_0168, RN08_0253, RN08_0857.
8-Amino-7-(carboxyamino)nonanoate <=> Dethiobiotin. 8-Amino-7-(carboxyamino)nonanoate + ATP <=> Dethiobiotin + ADP + Orthophosphate (R12934, EC 6.3.3.3). Catalysed by dethiobiotin synthetase: RN08_1759.
1D-myo-Inositol 3-phosphate <=> myo-Inositol. 1D-myo-Inositol 3-phosphate + H2O <=> myo-Inositol + Orthophosphate (R01187, EC 3.1.3.25). Catalysed by myo-inositol-1(or 4)-monophosphatase: RN08_1777, RN08_2986.
sn-Glycerol 3-phosphate <=> 1-Acyl-sn-glycerol 3-phosphate. sn-Glycerol 3-phosphate + Acyl-CoA <=> 1-Acyl-sn-glycerol 3-phosphate + CoA (R00851, EC 2.3.1.15). Catalysed by glycerol-3-phosphate O-acyltransferase: RN08_1738, RN08_2747.
1-Acyl-sn-glycerol 3-phosphate <=> Phosphatidate. Phosphatidate + CoA <=> 1-Acyl-sn-glycerol 3-phosphate + Acyl-CoA (R02241, EC 2.3.1.51). Catalysed by 1-acyl-sn-glycerol-3-phosphate acyltransferase: RN08_2419.
1,2-Diacyl-sn-glycerol <=> Triacylglycerol. Triacylglycerol + CoA <=> 1,2-Diacyl-sn-glycerol + Acyl-CoA (R02251, EC 2.3.1.20). Catalysed by wax synthase / diacylglycerol O-acyltransferase: RN08_0252, RN08_0997, RN08_1592, RN08_1961, RN08_2531, RN08_2749, RN08_3399, RN08_3400, RN08_3450, RN08_3570, RN08_3719, RN08_3838, RN08_4119, RN08_4124; diacylglycerol O-acyltransferase / trehalose O-mycolyltransferase / mycolyltransferase Ag85: RN08_0149, RN08_2092, RN08_4198.
2,5-Dioxopentanoate <=> 2-Oxoglutarate. 2,5-Dioxopentanoate + NADP+ + H2O <=> 2-Oxoglutarate + NADPH + H+ (R00264, EC 1.2.1.3). Catalysed by aldehyde dehydrogenase (NAD+): RN08_0168, RN08_0253, RN08_0857.
dTDP-4-oxo-6-deoxy-D-glucose <=> dTDP-4-amino-4,6-dideoxy-D-galactose. dTDP-4-amino-4,6-dideoxy-D-galactose + 2-Oxoglutarate <=> dTDP-4-oxo-6-deoxy-D-glucose + L-Glutamate (R04438, EC 2.6.1.59). Catalysed by dTDP-4-amino-4,6-dideoxygalactose transaminase: RN08_1684.
L-Arogenate <=> L-Phenylalanine. L-Arogenate <=> L-Phenylalanine + H2O + CO2 (R00691, EC 4.2.1.51). Catalysed by prephenate dehydratase: RN08_4236.
L-Glutamate 5-semialdehyde <=> L-Glutamate. L-Glutamate 5-semialdehyde + NADP+ + H2O <=> L-Glutamate + NADPH + H+ (R13148, EC 1.2.1.88). Catalysed by 1-pyrroline-5-carboxylate dehydrogenase: RN08_1331.
GDP-4-dehydro-6-deoxy-D-mannose <=> GDP-L-fucose. GDP-L-fucose + NADP+ <=> GDP-4-dehydro-6-deoxy-D-mannose + NADPH + H+ (R05692, EC 1.1.1.271). Catalysed by GDP-L-fucose synthase: RN08_1694.
Hexadecanoic acid <=> Palmitoyl-CoA. ATP + Hexadecanoic acid + CoA <=> AMP + Palmitoyl-CoA + Diphosphate (R01280, EC 6.2.1.3). Catalysed by long-chain-fatty-acid---CoA ligase: RN08_2425; long-chain-fatty-acid---CoA ligase: RN08_3401.
